ethanol degradation I in an organism or community that the file does not name
Subsystem of LPlantarum (Anna-cell/mimeco), a genome-scale metabolic model of an organism or community that the file does not name. It holds 19 reactions and 13 genes.

1. Ethanol:NAD+ oxidoreductase, EC 1.1.1.1
   NAD + Ethanol <=> H+ + NADH + Acetaldehyde  (cytosol)
   Genes: WP_022638376.1

2. acetaldehyde:NAD+ oxidoreductase (CoA-acetylating), EC 1.2.1.10
   NAD + CoA + Acetaldehyde <=> H+ + NADH + Acetyl-CoA  (cytosol)
   Genes: WP_022638376.1

3. Glycerol:NAD+ oxidoreductase, EC 1.1.1.1
   NAD + Glycerol <=> H+ + NADH + D-Glyceraldehyde  (cytosol)
   Genes: WP_003642161.1 or WP_003642162.1 or WP_003642522.1 or WP_003643430.1 or WP_003643521.1 or WP_013355859.1 or WP_013355876.1 or WP_022638376.1 or WP_022638522.1

4. butanal:NAD+ oxidoreductase (CoA-acylating), EC 1.2.1.10
   NAD + CoA + Butanal <=> H+ + NADH + Butyryl-CoA  (cytosol)
   Genes: WP_022638376.1

5. Retinol:NAD+ oxidoreductase, EC 1.1.1.1
   NAD + Retinol <=> H+ + NADH + Retinal  (cytosol)
   Genes: WP_003644332.1 or WP_013355178.1 or WP_022638376.1

6. Propane-1,3-diol:NAD+ 1-oxidoreductase, EC 1.1.1.1
   H+ + NADH + Propanal <=> NAD + Optal  (cytosol)
   Genes: WP_003644879.1 or WP_022638376.1

7. Phenylethylalcohol:NAD+ oxidoreductase, EC 1.1.1.1
   NAD + 2-phenylethanol <=> H+ + NADH + alpha-Tolualdehyde  (cytosol)
   Genes: WP_003642307.1 or WP_022638376.1

8. 4-Hydroxyphenylethanol:NAD+ oxidoreductase, EC 1.1.1.1
   NAD + Tyrosol <=> H+ + NADH + 4-Hydroxyphenylacetaldehyde  (cytosol)
   Genes: WP_003642307.1 or WP_022638376.1

9. rxn03282, EC 1.1.1.1
   NAD + 5beta-Cholestane-3alpha,7alpha,26-triol <=> H+ + NADH + 3alpha,7alpha-Dihydroxy-5beta-cholestan-26-al  (cytosol)
   Genes: WP_022638376.1

10. 3,4-Dihydroxyphenylethyleneglycol:NAD+ oxidoreductase, EC 1.1.1.1
   NAD + 3,4-Dihydroxyphenylethyleneglycol <=> H+ + NADH + 3,4-Dihydroxymandelaldehyde  (cytosol)
   Genes: WP_022638376.1

11. 3-Methylbutanol:NAD(P) oxidoreductase, EC 1.1.1.1
   NAD + Isoamyl alcohol <=> H+ + NADH + 3-Methylbutanal  (cytosol)
   Genes: WP_022638376.1

12. 1-hydroxymethylnaphthalene:NAD+ oxidoreductase, EC 1.1.1.1
   NAD + 1-Naphthalenemethanol <=> H+ + NADH + 1-Naphthaldehyde  (cytosol)
   Genes: WP_022638376.1

13. (2-naphthyl)methanol:NAD+ oxidoreductase, EC 1.1.1.1
   NAD + (2-Naphthyl)methanol <=> H+ + NADH + 2-Naphthaldehyde  (cytosol)
   Genes: WP_022638376.1

14. Trichloroethanol:NAD+ oxidoreductase, EC 1.1.1.1
   H+ + NADH + Chloral hydrate => H2O + NAD + Trichloroethanol  (cytosol)
   Genes: WP_022638376.1

15. alcophosphamide:NAD+ oxidoreductase, EC 1.1.1.1
   H+ + NADH + Aldophosphamide <=> NAD + Alcophosphamide  (cytosol)
   Genes: WP_022638376.1

16. 2-phenyl-1,3-propanediol monocarbamate:NAD+ oxidoreductase, EC 1.1.1.1
   NAD + 2-Phenyl-1,3-propanediol monocarbamate <=> H+ + NADH + 3-Carbamoyl-2-phenylpropionaldehyde  (cytosol)
   Genes: WP_022638376.1

17. 4-hydroxy-5-phenyltetrahydro-1,3-oxazin-2-one:NAD+ oxidoreductase, EC 1.1.1.1
   NAD + 4-Hydroxy-5-phenyltetrahydro-1,3-oxazin-2-one <=> H+ + NADH + 5-Phenyl-1,3-oxazinane-2,4-dione  (cytosol)
   Genes: WP_022638376.1

18. trans-3-Chloro-2-propene-1-ol:NAD+ oxidoreductase, EC 1.1.1.1
   NAD + trans-3-Chloro-2-propene-1-ol <=> H+ + NADH + 3-Chloroallyl aldehyde  (cytosol)
   Genes: WP_022638376.1

19. cis-3-Chloro-2-propene-1-ol:NAD+ oxidoreductase, EC 1.1.1.1
   NAD + cis-3-Chloro-2-propene-1-ol <=> H+ + NADH + cis-3-Chloroallyl aldehyde  (cytosol)
   Genes: WP_022638376.1

Genes: WP_022638376.1, WP_003642161.1, WP_003642162.1, WP_003642522.1, WP_003643430.1, WP_003643521.1, WP_013355859.1, WP_013355876.1, WP_022638522.1, WP_003644332.1, WP_013355178.1, WP_003644879.1, WP_003642307.1